Glyoxylate and dicarboxylate metabolism in Klebsiella pneumoniae (strain 342)
Subsystem of Path2Models BMID000000141308, a genome-scale metabolic model of Klebsiella pneumoniae (strain 342). It holds 36 reactions and 88 genes.
The model assigns no subsystems; reactions are grouped by the KEGG pathway of their KEGG reaction, so a group may be only a fragment of its pathway. Arrows are two-way because the pipeline did not curate directions.

reaction | equation | compartment | EC | gene rule | PMID
isocitrate hydro-lyase (cis-aconitate-forming) | H2O + cis-aconitate(3-) <-> isocitrate(3-) | intracellular | 4.2.1.3 | KPK_3162 or KPK_4614 or KPK_4725 | -
isocitrate glyoxylate-lyase (succinate-forming) | isocitrate(3-) <-> succinate(2-) + glyoxylate | intracellular | 4.1.3.1 | KPK_5278 | -
acetyl-CoA:glyoxylate C-acetyltransferase (thioester-hydrolysing, carboxymethyl-forming) | H2O + acetyl-CoA(4-) + glyoxylate <-> H(+) + CoA + (S)-malate | intracellular | 2.3.3.9, 4.1.3.2 | KPK_5279 or MetaCyc_GI0B_5280_MONOMER | -
(S)-malate:NAD+ oxidoreductase | H(+) + NADH(2-) + oxaloacetate <-> NAD(+) + (S)-malate | intracellular | 1.1.1.299, 1.1.1.37, 1.1.1.38 | KPK_0477 or MetaCyc_GI0B_477_MONOMER | -
(S)-Malate:CoA ligase (ADP-forming) | CoA + ATP + (S)-malate <-> (S)-malyl-CoA + ADP + phosphate | intracellular | 6.2.1.9 | MetaCyc_GI0B_3837_MONOMER | -
(3S)-3-carboxy-3-hydroxypropanoyl-CoA glyoxylate-lyase (acetyl-CoA-forming) | acetyl-CoA(4-) + glyoxylate <-> (S)-malyl-CoA | intracellular | 4.1.3.24 | - | -
D-Glycerate:NAD+ 2-oxidoreductase | H(+) + NADH(2-) + 3-hydroxypyruvate <-> D-glycerate + NAD(+) | intracellular | 1.1.1.26, 1.1.1.29, 1.1.1.79, 1.1.1.81 | KPK_1152 or KPK_3184 or KPK_3501 or KPK_4701 | -
ATP:(R)-glycerate 3-phosphotransferase | H(+) + 3-phospho-D-glycerate + ADP <-> D-glycerate + ATP | intracellular | 2.7.1.31 | KPK_0574 or KPK_0993 or MetaCyc_GI0B_994_MONOMER or MetaCyc_GI0B_574_MONOMER | -
D-Glycerate:NADP+ 2-oxidoreductase | H(+) + 3-hydroxypyruvate + NADPH <-> D-glycerate + NADP(+) | intracellular | 1.1.1.79, 1.1.1.81, 1.1.1.92 | KPK_1152 or KPK_3184 or KPK_3501 or KPK_4701 or MetaCyc_GI0B_3185_MONOMER | -
(R)-Glycerate:NAD+ oxidoreductase | H(+) + NADH(2-) + 2-hydroxy-3-oxopropanoate <-> D-glycerate + NAD(+) | intracellular | 1.1.1.-, 1.1.1.60 | KPK_0573 | -
(R)-Glycerate:NADP+ oxidoreductase | H(+) + 2-hydroxy-3-oxopropanoate + NADPH <-> D-glycerate + NADP(+) | intracellular | 1.1.1.60 | KPK_0573 or MetaCyc_GI0B_573_MONOMER | -
glycolate:NADP+ oxidoreductase | H(+) + NADPH + glyoxylate <-> glycolate + NADP(+) | intracellular | 1.1.1.26, 1.1.1.79 | KPK_1152 or KPK_3501 | -
glycolaldehyde:NAD+ oxidoreductase | H2O + glycolaldehyde + NAD(+) <-> 2 H(+) + NADH(2-) + glycolate | intracellular | 1.2.1.21 | KPK_2959 or MetaCyc_GI0B_2960_MONOMER | -
2-Phosphoglycolate phosphohydrolase | H2O + 2-phosphonatoglycolate(3-) <-> glycolate + phosphate | intracellular | 3.1.3.18 | KPK_0360 or MetaCyc_GI0B_360_MONOMER | -
Glycolate:oxygen 2-oxidoreductase | hydrogen peroxide + glyoxylate <-> glycolate + dioxygen | intracellular | 1.1.3.-, 1.1.3.15 | KPK_1152 or KPK_3501 | -
Glycolate:NAD+ oxidoreductase | H(+) + NADH(2-) + glyoxylate <-> glycolate + NAD(+) | intracellular | 1.1.1.26, 1.1.1.29, 1.1.1.79 | KPK_1152 or KPK_3501 or MetaCyc_GI0B_2754_MONOMER | -
glycolate:acceptor 2-oxidoreductase | AH2 + glyoxylate <-> glycolate + an oxidized electron acceptor | intracellular | 1.1.99.14 | KPK_1152 or KPK_3501 | -
Formate:NAD+ oxidoreductase | formate + NAD(+) <-> NADH(2-) + CO(2) | intracellular | 1.2.1.2 | KPK_2240 or KPK_2489 or KPK_2490 or KPK_2491 or KPK_5187 or KPK_5492 or KPK_5493 or KPK_5494 or MetaCyc_GI0B_1062_MONOMER or MetaCyc_GI0B_1064_MONOMER or MetaCyc_GI0B_1065_MONOMER or MetaCyc_GI0B_1066_MONOMER or MetaCyc_GI0B_1067_MONOMER or MetaCyc_GI0B_2241_MONOMER or MetaCyc_GI0B_2490_MONOMER or MetaCyc_GI0B_2491_MONOMER or MetaCyc_GI0B_2492_MONOMER or MetaCyc_GI0B_5188_MONOMER or MetaCyc_GI0B_5493_MONOMER or MetaCyc_GI0B_5494_MONOMER or MetaCyc_GI0B_5495_MONOMER | -
glycine synthase | glycine + (6S)-5,6,7,8-tetrahydrofolate + NAD(+) <-> NADH(2-) + CO(2) + NH4(+) + (6R)-5,10-methylenetetrahydrofolate | intracellular | 1.4.4.2, 1.8.1.4, 2.1.2.10 | KPK_0760 or KPK_0759 or MetaCyc_GI0B_761_MONOMER | -
5,10-Methylenetetrahydrofolate:glycine hydroxymethyltransferase | (6R)-5,10-methylenetetrahydrofolate + H2O + glycine <-> L-serine + (6S)-5,6,7,8-tetrahydrofolate | intracellular | 2.1.2.1 | KPK_1246 or KPK_0759 or MetaCyc_GI0B_1247_MONOMER | -
L-Serine:glyoxylate aminotransferase | L-serine + glyoxylate <-> glycine + 3-hydroxypyruvate | intracellular | 2.6.1.45 | KPK_1246 | -
hydroxypyruvate aldose-ketose-isomerase | 3-hydroxypyruvate <-> 2-hydroxy-3-oxopropanoate | intracellular | 5.3.1.22 | KPK_2785 or KPK_2805 | -
10-Formyltetrahydrofolate amidohydrolase | H2O + 10-formyltetrahydrofolate(2-) <-> H(+) + formate + (6S)-5,6,7,8-tetrahydrofolate | intracellular | 3.5.1.10 | KPK_2102 or MetaCyc_GI0B_2103_MONOMER | -
N-Formyl-L-glutamate amidohydrolase | formate + L-glutamate <-> N-formyl-L-glutamate(2-) + H2O | intracellular | 3.5.1.68 | - | -
1,2-Ethanediol:NAD+ oxidoreductase | H(+) + NADH(2-) + glycolaldehyde <-> ethylene glycol + NAD(+) | intracellular | 1.1.1.77 | KPK_0969 or MetaCyc_GI0B_5476_MONOMER or MetaCyc_GI0B_970_MONOMER | -
meso-tartrate:NAD+ oxidoreductase | H(+) + NADH(2-) + 2-hydroxy-3-oxosuccinate(2-) <-> (2R,3S)-tartrate + NAD(+) | intracellular | 1.1.1.93, 1.3.1.7 | KPK_3185 or KPK_3545 or MetaCyc_GI0B_3186_MONOMER | -
R06180 | H(+) + NADH(2-) + 2-hydroxy-3-oxosuccinate(2-) <-> NAD(+) + L-tartrate | intracellular | 1.1.1.93 | KPK_3185 or KPK_3545 or MetaCyc_GI0B_3186_MONOMER | -
(R,R)-tartrate hydro-lyase (oxaloacetate-forming) | H2O + oxaloacetate <-> L-tartrate | intracellular | 4.2.1.32, 4.2.1.81 | KPK_0481 or KPK_0482 or MetaCyc_GI0B_481_MONOMER or MetaCyc_GI0B_482_MONOMER | -
L-Glutamate:ammonia ligase (ADP-forming) | H(+) + L-glutamine zwitterion + ADP + phosphate <-> NH4(+) + ATP + L-glutamate | intracellular | 6.3.1.2 | KPK_5504 or KPK_2743 or MetaCyc_GI0B_5505_MONOMER | -
hydrogen-peroxide:hydrogen-peroxide oxidoreductase | 2 H2O + dioxygen <-> 2 hydrogen peroxide | intracellular | 1.11.1.21, 1.11.1.6 | KPK_2233 or KPK_3205 or MetaCyc_GI0B_2234_MONOMER or MetaCyc_GI0B_2537_MONOMER or MetaCyc_GI0B_3206_MONOMER | -
D-Ribulose 1,5-bisphosphate oxygenase | 2 H(+) + 3-phospho-D-glycerate + 2-phosphonatoglycolate(3-) <-> D-ribulose 1,5-bisphosphate(4-) + dioxygen | intracellular | 4.1.1.-, 4.1.1.39 | KPK_0697 or KPK_5347 | -
4-hydroxy-2-oxoglutarate glyoxylate-lyase (pyruvate-forming) | pyruvate + glyoxylate <-> 4-hydroxy-2-oxoglutarate(2-) | intracellular | 4.1.1.3, 4.1.2.14, 4.1.3.16 | KPK_1924 | -
citrate hydro-lyase (cis-aconitate-forming) | H2O + cis-aconitate(3-) <-> citrate | intracellular | 4.2.1.3, 4.2.1.4 | KPK_3162 or KPK_4614 or KPK_4725 or MetaCyc_GI0B_3163_MONOMER or MetaCyc_GI0B_4615_MONOMER | -
acetyl-CoA:oxaloacetate C-acetyltransferase (thioester-hydrolysing) | H2O + acetyl-CoA(4-) + oxaloacetate <-> H(+) + CoA + citrate | intracellular | 2.3.3.1, 2.3.3.3, 4.1.3.7 | KPK_3843 or KPK_4104 or KPK_4712 or KPK_4713 or KPK_4714 or MetaCyc_GI0B_4105_MONOMER or MetaCyc_GI0B_3844_MONOMER | -
Acetyl-CoA:acetyl-CoA C-acetyltransferase | CoA + acetoacetyl-CoA(4-) <-> 2 acetyl-CoA(4-) | intracellular | 2.3.1.16, 2.3.1.9 | KPK_0844 or KPK_2276 or KPK_2972 | -
(3R)-3-Hydroxybutanoyl-CoA hydro-lyase | H2O + crotonoyl-CoA(4-) <-> (R)-3-hydroxybutanoyl-CoA(4-) | intracellular | 1.1.1.36, 4.2.1.55 | - | -

Genes: KPK_3162, KPK_4614, KPK_4725, MetaCyc_GI0B_3163_MONOMER, MetaCyc_GI0B_4615_MONOMER, KPK_3843, KPK_4104, KPK_4712, KPK_4713, KPK_4714, MetaCyc_GI0B_4105_MONOMER, MetaCyc_GI0B_3844_MONOMER, KPK_0477, MetaCyc_GI0B_477_MONOMER, KPK_0844, KPK_2276, KPK_2972, KPK_5504, KPK_2743, MetaCyc_GI0B_5505_MONOMER, KPK_0574, KPK_0993, MetaCyc_GI0B_994_MONOMER, MetaCyc_GI0B_574_MONOMER, KPK_1246, KPK_0759, MetaCyc_GI0B_1247_MONOMER, KPK_1152, KPK_3184, KPK_3501, KPK_4701, MetaCyc_GI0B_3185_MONOMER, KPK_5279, MetaCyc_GI0B_5280_MONOMER, KPK_2785, KPK_2805, KPK_1924, KPK_5278, KPK_2102, MetaCyc_GI0B_2103_MONOMER, KPK_2240, KPK_2489, KPK_2490, KPK_2491, KPK_5187, KPK_5492, KPK_5493, KPK_5494, MetaCyc_GI0B_1062_MONOMER, MetaCyc_GI0B_1064_MONOMER, MetaCyc_GI0B_1065_MONOMER, MetaCyc_GI0B_1066_MONOMER, MetaCyc_GI0B_1067_MONOMER, MetaCyc_GI0B_2241_MONOMER, MetaCyc_GI0B_2490_MONOMER, MetaCyc_GI0B_2491_MONOMER, MetaCyc_GI0B_2492_MONOMER, MetaCyc_GI0B_5188_MONOMER, MetaCyc_GI0B_5493_MONOMER, MetaCyc_GI0B_5494_MONOMER, MetaCyc_GI0B_5495_MONOMER, KPK_2959, MetaCyc_GI0B_2960_MONOMER, KPK_0969, MetaCyc_GI0B_5476_MONOMER, MetaCyc_GI0B_970_MONOMER, KPK_0573, MetaCyc_GI0B_573_MONOMER, KPK_3185, KPK_3545, MetaCyc_GI0B_3186_MONOMER, KPK_0481, KPK_0482, MetaCyc_GI0B_481_MONOMER, MetaCyc_GI0B_482_MONOMER, KPK_0360, MetaCyc_GI0B_360_MONOMER, KPK_0760, MetaCyc_GI0B_761_MONOMER, KPK_2233, KPK_3205, MetaCyc_GI0B_2234_MONOMER, MetaCyc_GI0B_2537_MONOMER, MetaCyc_GI0B_3206_MONOMER, MetaCyc_GI0B_2754_MONOMER, KPK_0697, KPK_5347, MetaCyc_GI0B_3837_MONOMER